SRR9219946.asm1 (Gibbons-Lab/2021_microbiome_course_data): Galactose metabolism
Organism: an organism or community that the file does not name
3 reactions and 2 genes.
The model file names no subsystems; reactions are grouped by the subsystem or pathway that their identifiers have in BiGG, VMH, KEGG or MetaCyc, so a group may be only a fragment of its pathway.

- CTP + D-Tagatose 6-phosphate → CDP + H+ + D-Tagatose 1,6-biphosphate in the cytosol. CT6PT, encoded by k141_157_83.
- Alpha-D-Galactose 1-phosphate + H+ + UTP ⇌ Diphosphate + UDPgalactose in the cytosol. Galactose 1 phosphate uridylyltransferase (EC 2.7.7.10, 2.7.7.64), encoded by k141_66_48.
- D-Tagatose 6-phosphate + UTP → H+ + D-Tagatose 1,6-biphosphate + UDP in the cytosol. UT6PT, encoded by k141_157_83.

Genes: k141_157_83, k141_66_48